A KEGG organism pathway
Organism: Lacticaseibacillus chiayiensis (Prokaryotes > Bacteria > Bacilli > Lacticaseibacillus)
Projected from a reference pathway through KEGG orthologs, so not all of it need apply to this organism.

[Reaction sequence 1]
1. Acetyl-[acyl-carrier protein] + Malonyl-[acyl-carrier protein] => Acetoacetyl-[acp]. Acetyl-[acyl-carrier protein] + Malonyl-[acyl-carrier protein] <=> Acetoacetyl-[acp] + CO2 + Acyl-carrier protein (R04355, EC 2.3.1.179). Catalysed by 3-oxoacyl-[acyl-carrier-protein] synthase II: fabF (KG086_09305).
2. Acetoacetyl-[acp] => (3R)-3-Hydroxybutanoyl-[acyl-carrier protein]. (3R)-3-Hydroxybutanoyl-[acyl-carrier protein] + NADP+ <=> Acetoacetyl-[acp] + NADPH + H+ (R04533, EC 1.1.1.100). Catalysed by 3-oxoacyl-[acyl-carrier protein] reductase: KG086_03815, KG086_09015, KG086_09310.
3. (3R)-3-Hydroxybutanoyl-[acyl-carrier protein] => But-2-enoyl-[acyl-carrier protein]. (3R)-3-Hydroxybutanoyl-[acyl-carrier protein] <=> But-2-enoyl-[acyl-carrier protein] + H2O (R04428, EC 4.2.1.59). Catalysed by 3-hydroxyacyl-[acyl-carrier-protein] dehydratase: fabZ (KG086_09295), fabZ (KG086_09340).
4. But-2-enoyl-[acyl-carrier protein] => Butyryl-[acp]. Butyryl-[acp] + NAD+ <=> But-2-enoyl-[acyl-carrier protein] + NADH + H+ (R04429, EC 1.3.1.9). Catalysed by enoyl-[acyl-carrier protein] reductase II: KG086_09320.
5. Butyryl-[acp] + Malonyl-[acyl-carrier protein] => 3-Oxohexanoyl-[acp]. Butyryl-[acp] + Malonyl-[acyl-carrier protein] <=> 3-Oxohexanoyl-[acp] + CO2 + Acyl-carrier protein (R04952, EC 2.3.1.179). Catalysed by 3-oxoacyl-[acyl-carrier-protein] synthase II: fabF.
6. 3-Oxohexanoyl-[acp] => (3R)-3-Hydroxyhexanoyl-[acyl-carrier protein]. (3R)-3-Hydroxyhexanoyl-[acyl-carrier protein] + NADP+ <=> 3-Oxohexanoyl-[acp] + NADPH + H+ (R04953, EC 1.1.1.100). Catalysed by 3-oxoacyl-[acyl-carrier protein] reductase: KG086_03815, KG086_09015, KG086_09310.
7. (3R)-3-Hydroxyhexanoyl-[acyl-carrier protein] => trans-Hex-2-enoyl-[acp]. (3R)-3-Hydroxyhexanoyl-[acyl-carrier protein] <=> trans-Hex-2-enoyl-[acp] + H2O (R04954, EC 4.2.1.59). Catalysed by 3-hydroxyacyl-[acyl-carrier-protein] dehydratase: fabZ.
8. trans-Hex-2-enoyl-[acp] => Hexanoyl-[acp]. Hexanoyl-[acp] + NAD+ <=> trans-Hex-2-enoyl-[acp] + NADH + H+ (R04955, EC 1.3.1.9). Catalysed by enoyl-[acyl-carrier protein] reductase II: KG086_09320.
9. Hexanoyl-[acp] + Malonyl-[acyl-carrier protein] => 3-Oxooctanoyl-[acp]. Hexanoyl-[acp] + Malonyl-[acyl-carrier protein] <=> 3-Oxooctanoyl-[acp] + CO2 + Acyl-carrier protein (R04957, EC 2.3.1.179). Catalysed by 3-oxoacyl-[acyl-carrier-protein] synthase II: fabF.
10. 3-Oxooctanoyl-[acp] => (3R)-3-Hydroxyoctanoyl-[acyl-carrier protein]. (3R)-3-Hydroxyoctanoyl-[acyl-carrier protein] + NADP+ <=> 3-Oxooctanoyl-[acp] + NADPH + H+ (R04536, EC 1.1.1.100). Catalysed by 3-oxoacyl-[acyl-carrier protein] reductase: KG086_03815, KG086_09015, KG086_09310.
11. (3R)-3-Hydroxyoctanoyl-[acyl-carrier protein] => trans-Oct-2-enoyl-[acp]. (3R)-3-Hydroxyoctanoyl-[acyl-carrier protein] <=> trans-Oct-2-enoyl-[acp] + H2O (R04537, EC 4.2.1.59). Catalysed by 3-hydroxyacyl-[acyl-carrier-protein] dehydratase: fabZ.
12. trans-Oct-2-enoyl-[acp] => Octanoyl-[acp]. Octanoyl-[acp] + NAD+ <=> trans-Oct-2-enoyl-[acp] + NADH + H+ (R04958, EC 1.3.1.9). Catalysed by enoyl-[acyl-carrier protein] reductase II: KG086_09320.
13. Octanoyl-[acp] + Malonyl-[acyl-carrier protein] => 3-Oxodecanoyl-[acp]. Octanoyl-[acp] + Malonyl-[acyl-carrier protein] <=> 3-Oxodecanoyl-[acp] + CO2 + Acyl-carrier protein (R04960, EC 2.3.1.179). Catalysed by 3-oxoacyl-[acyl-carrier-protein] synthase II: fabF.
14. 3-Oxodecanoyl-[acp] => (3R)-3-Hydroxydecanoyl-[acyl-carrier protein]. (3R)-3-Hydroxydecanoyl-[acyl-carrier protein] + NADP+ <=> 3-Oxodecanoyl-[acp] + NADPH (R04534, EC 1.1.1.100). Catalysed by 3-oxoacyl-[acyl-carrier protein] reductase: KG086_03815, KG086_09015, KG086_09310.
15. (3R)-3-Hydroxydecanoyl-[acyl-carrier protein] => trans-Dec-2-enoyl-[acp]. (3R)-3-Hydroxydecanoyl-[acyl-carrier protein] <=> trans-Dec-2-enoyl-[acp] + H2O (R04535, EC 4.2.1.59). Catalysed by 3-hydroxyacyl-[acyl-carrier-protein] dehydratase: fabZ.
16. trans-Dec-2-enoyl-[acp] => Decanoyl-[acp]. Decanoyl-[acp] + NAD+ <=> trans-Dec-2-enoyl-[acp] + NADH + H+ (R04961, EC 1.3.1.9). Catalysed by enoyl-[acyl-carrier protein] reductase II: KG086_09320.
17. Decanoyl-[acp] + Malonyl-[acyl-carrier protein] => 3-Oxododecanoyl-[acp]. Decanoyl-[acp] + Malonyl-[acyl-carrier protein] <=> 3-Oxododecanoyl-[acp] + CO2 + Acyl-carrier protein (R04963, EC 2.3.1.179). Catalysed by 3-oxoacyl-[acyl-carrier-protein] synthase II: fabF.
18. 3-Oxododecanoyl-[acp] => (3R)-3-Hydroxydodecanoyl-[acyl-carrier protein]. (3R)-3-Hydroxydodecanoyl-[acyl-carrier protein] + NADP+ <=> 3-Oxododecanoyl-[acp] + NADPH + H+ (R04964, EC 1.1.1.100). Catalysed by 3-oxoacyl-[acyl-carrier protein] reductase: KG086_03815, KG086_09015, KG086_09310.
19. (3R)-3-Hydroxydodecanoyl-[acyl-carrier protein] => trans-Dodec-2-enoyl-[acp]. (3R)-3-Hydroxydodecanoyl-[acyl-carrier protein] <=> trans-Dodec-2-enoyl-[acp] + H2O (R04965, EC 4.2.1.59). Catalysed by 3-hydroxyacyl-[acyl-carrier-protein] dehydratase: fabZ.
20. trans-Dodec-2-enoyl-[acp] => Dodecanoyl-[acyl-carrier protein]. Dodecanoyl-[acyl-carrier protein] + NAD+ <=> trans-Dodec-2-enoyl-[acp] + NADH + H+ (R04724, EC 1.3.1.9). Catalysed by enoyl-[acyl-carrier protein] reductase II: KG086_09320.
21. Dodecanoyl-[acyl-carrier protein] + Malonyl-[acyl-carrier protein] => 3-Oxotetradecanoyl-[acp]. Dodecanoyl-[acyl-carrier protein] + Malonyl-[acyl-carrier protein] <=> 3-Oxotetradecanoyl-[acp] + CO2 + Acyl-carrier protein (R04726, EC 2.3.1.179). Catalysed by 3-oxoacyl-[acyl-carrier-protein] synthase II: fabF.
22. 3-Oxotetradecanoyl-[acp] => (3R)-3-Hydroxytetradecanoyl-[acyl-carrier protein]. (3R)-3-Hydroxytetradecanoyl-[acyl-carrier protein] + NADP+ <=> 3-Oxotetradecanoyl-[acp] + NADPH + H+ (R04566, EC 1.1.1.100). Catalysed by 3-oxoacyl-[acyl-carrier protein] reductase: KG086_03815, KG086_09015, KG086_09310.
23. (3R)-3-Hydroxytetradecanoyl-[acyl-carrier protein] => trans-Tetradec-2-enoyl-[acp]. (3R)-3-Hydroxytetradecanoyl-[acyl-carrier protein] <=> trans-Tetradec-2-enoyl-[acp] + H2O (R04568, EC 4.2.1.59). Catalysed by 3-hydroxyacyl-[acyl-carrier-protein] dehydratase: fabZ.
24. trans-Tetradec-2-enoyl-[acp] => Tetradecanoyl-[acp]. Tetradecanoyl-[acp] + NAD+ <=> trans-Tetradec-2-enoyl-[acp] + NADH + H+ (R04966, EC 1.3.1.9). Catalysed by enoyl-[acyl-carrier protein] reductase II: KG086_09320.
25. Tetradecanoyl-[acp] + Malonyl-[acyl-carrier protein] => 3-Oxohexadecanoyl-[acp]. Tetradecanoyl-[acp] + Malonyl-[acyl-carrier protein] <=> 3-Oxohexadecanoyl-[acp] + CO2 + Acyl-carrier protein (R04968, EC 2.3.1.179). Catalysed by 3-oxoacyl-[acyl-carrier-protein] synthase II: fabF.
26. 3-Oxohexadecanoyl-[acp] => (3R)-3-Hydroxypalmitoyl-[acyl-carrier protein]. (3R)-3-Hydroxypalmitoyl-[acyl-carrier protein] + NADP+ <=> 3-Oxohexadecanoyl-[acp] + NADPH + H+ (R04543, EC 1.1.1.100). Catalysed by 3-oxoacyl-[acyl-carrier protein] reductase: KG086_03815, KG086_09015, KG086_09310.
27. (3R)-3-Hydroxypalmitoyl-[acyl-carrier protein] => trans-Hexadec-2-enoyl-[acp]. (3R)-3-Hydroxypalmitoyl-[acyl-carrier protein] <=> trans-Hexadec-2-enoyl-[acp] + H2O (R04544, EC 4.2.1.59). Catalysed by 3-hydroxyacyl-[acyl-carrier-protein] dehydratase: fabZ.
28. trans-Hexadec-2-enoyl-[acp] => Hexadecanoyl-[acp]. Hexadecanoyl-[acp] + NAD+ <=> trans-Hexadec-2-enoyl-[acp] + NADH + H+ (R04969, EC 1.3.1.9). Catalysed by enoyl-[acyl-carrier protein] reductase II: KG086_09320.

[Reaction sequence 2 (genes listed for only part of it)]
1. Acetyl-CoA => Malonyl-CoA. ATP + Acetyl-CoA + HCO3- <=> ADP + Orthophosphate + Malonyl-CoA (R00742, EC 6.4.1.2). Catalysed by acetyl-CoA carboxylase, biotin carboxylase subunit: KG086_09290; acetyl-CoA carboxylase carboxyl transferase subunit alpha: KG086_09280; acetyl-CoA carboxylase carboxyl transferase subunit beta: KG086_09285; acetyl-CoA carboxylase biotin carboxyl carrier protein: accB (KG086_09300).
2. Malonyl-CoA => Malonyl-[acyl-carrier protein]. Malonyl-CoA + Acyl-carrier protein <=> CoA + Malonyl-[acyl-carrier protein] (R01626, EC 2.3.1.39). Catalysed by [acyl-carrier-protein] S-malonyltransferase: KG086_09315.
3. From the substrate of step 1: Acetyl-CoA => Acetyl-[acyl-carrier protein]. Reaction R01624. No gene is listed for this step.
4. Acetyl-[acyl-carrier protein] + Malonyl-[acyl-carrier protein] => Acetoacetyl-[acp]. Reaction R04355 (fabF), as in step 1 of reaction sequence 1.
  Alternative to steps 3-4: Acetyl-CoA + Malonyl-[acyl-carrier protein] => Acetoacetyl-[acp]. Acetyl-CoA + Malonyl-[acyl-carrier protein] <=> Acetoacetyl-[acp] + CoA + CO2 (R10707, EC 2.3.1.180). Catalysed by 3-oxoacyl-[acyl-carrier-protein] synthase III: KG086_09330.

[Further reactions]
  3-Oxohexanoyl-CoA <=> Butanoyl-CoA + Acetyl-CoA. Acetyl-CoA + Butanoyl-CoA <=> CoA + 3-Oxohexanoyl-CoA (R01177, EC 2.3.1.9). Catalysed by acetyl-CoA C-acetyltransferase: KG086_07890.
  Acetoacetyl-CoA <=> Acetyl-CoA. 2 Acetyl-CoA <=> CoA + Acetoacetyl-CoA (R00238, EC 2.3.1.9). Catalysed by acetyl-CoA C-acetyltransferase: KG086_07890.
  Hexadecanoyl-[acp] => 3-Oxostearoyl-[acp]. Hexadecanoyl-[acp] + Malonyl-[acyl-carrier protein] <=> 3-Oxostearoyl-[acp] + Acyl-carrier protein + CO2 (R07762, EC 2.3.1.179). Catalysed by 3-oxoacyl-[acyl-carrier-protein] synthase II: fabF.
  3-Oxostearoyl-[acp] => (3R)-3-Hydroxyoctadecanoyl-[acyl-carrier protein]. 3-Oxostearoyl-[acp] + NADPH + H+ <=> (3R)-3-Hydroxyoctadecanoyl-[acyl-carrier protein] + NADP+ (R07763, EC 1.1.1.100). Catalysed by 3-oxoacyl-[acyl-carrier protein] reductase: KG086_03815, KG086_09015, KG086_09310.
  (3R)-3-Hydroxyoctadecanoyl-[acyl-carrier protein] => (2E)-Octadecenoyl-[acp]. (3R)-3-Hydroxyoctadecanoyl-[acyl-carrier protein] <=> (2E)-Octadecenoyl-[acp] + H2O (R07764, EC 2.3.1.-, 4.2.1.-). Catalysed by 3-hydroxyacyl-[acyl-carrier-protein] dehydratase: fabZ.
  (2E)-Octadecenoyl-[acp] => Octadecanoyl-[acyl-carrier protein]. (2E)-Octadecenoyl-[acp] + NADH + H+ <=> Octadecanoyl-[acyl-carrier protein] + NAD+ (R07765, EC 1.3.1.9). Catalysed by enoyl-[acyl-carrier protein] reductase II: KG086_09320.

Name of this pathway: Fatty acid metabolism - Lacticaseibacillus chiayiensis
KEGG pathway lchi01212
Class: Pathway map

[Modules complete in this genome]
  Fatty acid biosynthesis, initiation (M00082)
  Fatty acid biosynthesis, elongation (M00083)
